Cardiolipin Biosynthesis CL(16:0/22:5(7Z,10Z,13Z,16Z,19Z)/18:1(9Z)/22:5(4Z,7Z,10Z,13Z,16Z)) (SMP0027417, PW028294)

Organism: Homo sapiens
Category: Metabolic

Summary
Cardiolipin (CL) is an important component of the inner mitochondrial membrane where it constitutes about 20% of the total lipid composition. It is essential for the optimal function of numerous enzymes that are involved in mitochondrial energy metabolism. (Wikipedia) Cardiolipin biosynthesis occurs mainly in the mitochondria, but there also exists an alternative synthesis route for CDP-diacylglycerol that takes place in the endoplasmic reticulum. This second route may supplement this pathway. All membrane-localized enzymes are coloured dark green in the image. First, dihydroxyacetone phosphate (or glycerone phosphate) from glycolysis is used by the cytosolic enzyme glycerol-3-phosphate dehydrogenase [NAD(+)] to synthesize sn-glycerol 3-phosphate. Second, the mitochondrial outer membrane enzyme glycerol-3-phosphate acyltransferase esterifies an acyl-group to the sn-1 position of sn-glycerol 3-phosphate to form 1-acyl-sn-glycerol 3-phosphate (lysophosphatidic acid or LPA). Third, the enzyme 1-acyl-sn-glycerol-3-phosphate acyltransferase converts LPA into phosphatidic acid (PA or 1,2-diacyl-sn-glycerol 3-phosphate) by esterifying an acyl-group to the sn-2 position of the glycerol backbone. PA is then transferred to the inner mitochondrial membrane to continue cardiolipin synthesis. Fourth, magnesium-dependent phosphatidate cytidylyltransferase catalyzes the conversion of PA into CDP-diacylglycerol. Fifth, CDP-diacylglycerol--glycerol-3-phosphate 3-phosphatidyltransferase synthesizes phosphatidylglycerophosphate (PGP). Sixth, phosphatidylglycerophosphatase and protein-tyrosine phosphatase dephosphorylates PGP to form phosphatidylglycerol (PG). Last, cardiolipin synthase catalyzes the synthesis of cardiolipin by transferring a phosphatidyl group from a second CDP-diacylglycerol to PG. It requires a divalent metal cation cofactor.

Steps
1. NADH + Dihydroxyacetone phosphate + Hydrogen Ion => NAD + Glycerol 3-phosphate; catalysed by Glycerol-3-phosphate dehydrogenase [NAD(+)], cytoplasmic (GPD1)
2. Palmityl-CoA + Glycerol 3-phosphate => Coenzyme A + LPA(16:0/0:0); catalysed by Glycerol-3-phosphate acyltransferase 1, mitochondrial (GPAM)
3. Clupanodonoyl-CoA + LPA(16:0/0:0) => Coenzyme A + PA(16:0/22:5(7Z,10Z,13Z,16Z,19Z)); catalysed by 1-acyl-sn-glycerol-3-phosphate acyltransferase epsilon (AGPAT5)
4. PA(16:0/22:5(7Z,10Z,13Z,16Z,19Z)) + Cytidine triphosphate => CDP-DG(16:0/22:5(7Z,10Z,13Z,16Z,19Z)) + Pyrophosphate; catalysed by Phosphatidate cytidylyltransferase 2 (CDS2); EC 2.7.7.41
5. CDP-DG(16:0/22:5(7Z,10Z,13Z,16Z,19Z)) + Glycerol 3-phosphate => Cytidine monophosphate + PGP(16:0/22:5(7Z,10Z,13Z,16Z,19Z)); catalysed by CDP-diacylglycerol--glycerol-3-phosphate 3-phosphatidyltransferase, mitochondrial (PGS1); EC 2.7.8.5
6. Water + PGP(16:0/22:5(7Z,10Z,13Z,16Z,19Z)) => PG(16:0/22:5(7Z,10Z,13Z,16Z,19Z)) + Phosphate; catalysed by Phosphatidylglycerophosphatase and protein-tyrosine phosphatase 1 (PTPMT1)
7. CDP-DG(18:1(9Z)/22:5(4Z,7Z,10Z,13Z,16Z)) + PG(16:0/22:5(7Z,10Z,13Z,16Z,19Z)) => Cytidine monophosphate + CL(16:0/22:5(7Z,10Z,13Z,16Z,19Z)/18:1(9Z)/22:5(4Z,7Z,10Z,13Z,16Z)); catalysed by Cardiolipin synthase (CRLS1)

Linked pathways
Glycolysis via Dihydroxyacetone phosphate

Proteins
Phosphatidate cytidylyltransferase 2 (CDS2, O95674); Cardiolipin synthase (CRLS1, Q9UJA2); CDP-diacylglycerol--glycerol-3-phosphate 3-phosphatidyltransferase, mitochondrial (PGS1, Q32NB8); Glycerol-3-phosphate acyltransferase 1, mitochondrial (GPAM, Q9HCL2); Glycerol-3-phosphate dehydrogenase [NAD(+)], cytoplasmic (GPD1, P21695); Phosphatidylglycerophosphatase and protein-tyrosine phosphatase 1 (PTPMT1, Q8WUK0); 1-acyl-sn-glycerol-3-phosphate acyltransferase epsilon (AGPAT5, Q9NUQ2)

Metabolites
CDP-DG(16:0/22:5(7Z,10Z,13Z,16Z,19Z)); CDP-DG(18:1(9Z)/22:5(4Z,7Z,10Z,13Z,16Z)); CL(16:0/22:5(7Z,10Z,13Z,16Z,19Z)/18:1(9Z)/22:5(4Z,7Z,10Z,13Z,16Z)); Clupanodonoyl-CoA; Coenzyme A; Cytidine monophosphate; Cytidine triphosphate; Dihydroxyacetone phosphate; Glycerol 3-phosphate; Hydrogen Ion; LPA(16:0/0:0); NAD; NADH; PA(16:0/22:5(7Z,10Z,13Z,16Z,19Z)); PG(16:0/22:5(7Z,10Z,13Z,16Z,19Z)); PGP(16:0/22:5(7Z,10Z,13Z,16Z,19Z)); Palmityl-CoA; Phosphate; Pyrophosphate; Water

References
PMID 16678169, PMID 21173190, PMID 22409430, PMID 18238778, PMID 16460752, PMID 24549054, PMID 7772607, PMID 14702039, PMID 17974005